Valine, leucine, and isoleucine metabolism in Staphylococcus aureus subsp aureus IS 105
Subsystem of AGORA2 Staphylococcus aureus subsp aureus IS 105, a genome-scale metabolic model of Staphylococcus aureus subsp aureus IS 105, version 2.01. It holds 34 reactions and 27 genes.

- 2-methylbutanoyl-CoA(4-) + dihydrolipoamide <-> S-(2-Methylbutanoyl)-dihydrolipoamide + CoA in the cytosol. (S)-2-methylbutanoyl-CoA:enzyme N6-(dihydrolipoyl)lysine S-(2-methylbutanoyl)transferase (EC 2.3.1.168), encoded by IS105_RS12375.
- dihydrolipoamide + Isovaleryl-CoA <-> S-(2-Methylbutanoyl)-dihydrolipoamide + CoA in the cytosol. 3-methylbutanoyl-CoA:enzyme N6-(dihydrolipoyl)lysine (EC 2.3.1.168), encoded by IS105_RS12375.
- 2-Methyl-1-hydroxybutyl-TPP + lipoamide <-> S-(2-Methylbutanoyl)-dihydrolipoamide + Thiamine diphosphate in the cytosol. LPAMMBT2 (EC 1.2.4.4), encoded by IS105_RS12385 and IS105_RS12380.
- 3-methyl-2-oxobutanoate + H+ + Thiamine diphosphate -> 2-Methyl-1-hydroxypropyl-TPP + CO2 in the cytosol. Branched-chain alpha-keto acid dehydrogenase, E1 component, beta subunit (EC 1.2.4.4), encoded by IS105_RS12380 and IS105_RS12385.
- 2-Methyl-1-hydroxypropyl-TPP + lipoamide <-> S-(2-Methylpropanoyl)-dihydrolipoamide + Thiamine diphosphate in the cytosol. LPAMMPT (EC 1.2.4.4), encoded by IS105_RS12380 and IS105_RS12385.
- dihydrolipoamide + isobutyryl-CoA(4-) <-> S-(2-Methylpropanoyl)-dihydrolipoamide + CoA in the cytosol. 2-methylpropanoyl-coa[c]:enzyme N6-(dihydrolipoyl)lysine (EC 2.3.1.168), encoded by IS105_RS12375.
- 3-methyl-2-oxopentanoate + H+ + Thiamine diphosphate -> 2-Methyl-1-hydroxybutyl-TPP + CO2 in the cytosol. 3 methyl 2 oxopentanoate decarboxylase (EC 1.2.4.4), encoded by IS105_RS12380 and IS105_RS12385.
- 4-methyl-2-oxopentanoate + H+ + Thiamine diphosphate -> 3-Methyl-1-hydroxybutyl-TPP + CO2 in the cytosol. 4-methyl-2-oxopentanoate decarboxylase (EC 1.2.4.4), encoded by IS105_RS12385 and IS105_RS12380.
- 3-Methyl-1-hydroxybutyl-TPP + lipoamide <-> S-(3-Methylbutanoyl)-dihydrolipoamide + Thiamine diphosphate in the cytosol. LPAMMBT (EC 1.2.4.4), encoded by IS105_RS12385 and IS105_RS12380.
- 2-Oxobutanoate + Hydroxy ethyl Thiamin diphosphate <-> (S)-2-Aceto-2-hydroxybutanoate + Thiamine diphosphate in the cytosol. (S)-2-Aceto-2-hydroxybutanoate pyruvate-lyase (carboxylating) (EC 2.2.1.6), encoded by 904781.3.976_7.peg or 904781.3.977_6.peg.
- (S)-2-Aceto-2-hydroxybutanoate <-> (R)-3-Hydroxy-3-methyl-2-oxopentanoate in the cytosol. (S)-2-Aceto-2-hydroxybutanoate isomerase (EC 1.1.1.86, 5.4.99.3), encoded by IS105_RS08925.
- (R)-2,3-Dihydroxy-3-methylpentanoate + NADP+ <-> (R)-3-Hydroxy-3-methyl-2-oxopentanoate + H+ + NADPH in the cytosol. (R)-2,3-Dihydroxy-3-methylpentanoate:NADP+ oxidoreductase (EC 1.1.1.86), encoded by IS105_RS08925.
- (S)-2-Aceto-2-hydroxybutanoate + H+ + NADPH <-> (R)-2,3-Dihydroxy-3-methylpentanoate + NADP+ in the cytosol. ketol-acid reductoisomerase (2-Acetolactate) (EC 1.1.1.86), encoded by 904781.3.975.peg.
- (R)-2,3-Dihydroxy-3-methylpentanoate -> 3-methyl-2-oxopentanoate + H2O in the cytosol. Dihydroxy-acid dehydratase (2,3-dihydroxy-3-methylpentanoate) (EC 4.2.1.9), encoded by 904781.3.978.peg.
- 2-Oxoglutarate + L-isoleucine <-> 3-methyl-2-oxopentanoate + L-glutamate in the cytosol. Isoleucine Transaminase (EC 2.6.1.42), encoded by 904781.3.335_18.peg.
- 2-Oxoglutarate + L-leucine <-> 4-methyl-2-oxopentanoate + L-glutamate in the cytosol. Leucine Transaminase (EC 2.6.1.42, 2.6.1.6, 2.6.1.67), encoded by 904781.3.335_18.peg.
- 2-Oxoglutarate + L-valine <-> 3-methyl-2-oxobutanoate + L-glutamate in the cytosol. Valine Transaminase (EC 2.6.1.42, 2.6.1.6), encoded by 904781.3.335_18.peg.
- 3-Carboxy-3-hydroxy-4-methylpentanoate + CoA + H+ <-> 3-methyl-2-oxobutanoate + Acetyl-CoA + H2O in the cytosol. 3-methyl-2-oxobutanoate synthase (EC 2.3.3.13, 4.1.3.12), encoded by 904781.3.974.peg.
- H+ + Pyruvate + Thiamine diphosphate -> CO2 + Hydroxy ethyl Thiamin diphosphate in the cytosol. pyruvatethiamin diphosphate acetaldehydetransferase (EC 2.2.1.6), encoded by IS105_RS10965 or (IS105_RS08930 and IS105_RS08935) or IS105_RS16340 or (IS105_RS09130 and IS105_RS09135).
- (S)-2-Acetolactate + Thiamine diphosphate <-> Hydroxy ethyl Thiamin diphosphate + Pyruvate in the cytosol. 2-Acetolactate pyruvate-lyase (carboxylating) (EC 2.2.1.6), encoded by 904781.3.976_7.peg or 904781.3.977_6.peg.
- S-Acetyldihydrolipoamide + Thiamine diphosphate -> Hydroxy ethyl Thiamin diphosphate + lipoamide in the cytosol. Lipoamide synthase (EC 1.2.4.1), encoded by IS105_RS09130 and IS105_RS09135.
- 2 2-methylbutanoyl-CoA(4-) + O2 -> 2 2-methylcrotonoyl-CoA(4-) + 2 H2O in the cytosol. (S)-2-methylbutanoyl-CoA:oxygen 2,3-oxidoreductase (EC 1.3.8.1), encoded by IS105_RS10905 or IS105_RS16710.
- 2 isobutyryl-CoA(4-) + O2 -> 2 2-Methylprop-2-enoyl-CoA + 2 H2O in the cytosol. acyl-CoA dehydrogenase (Isobutiryl-CoA) (EC 1.3.8.1), encoded by IS105_RS16710.
- (R)-2,3-Dihydroxy-3-methylbutanoate -> 3-methyl-2-oxobutanoate + H2O in the cytosol. dihydroxy-acid dehydratase (2,3-dihydroxy-3-methylbutanoate) (EC 4.2.1.9), encoded by 904781.3.978.peg.
- 3-hydroxy-2-methylpropanoate + NAD+ -> 2-methyl-3-oxopropanoate + H+ + NADH in the cytosol. 3 hydroxyisobutyrate dehydrogenase (EC 1.1.1.31), encoded by IS105_RS11165 or IS105_RS08740.
- D-erythro-3-Methylmalate + NAD+ -> 2-Oxobutanoate + CO2 + NADH in the cytosol. (2R,3S)-3-methylmalate:NAD+ oxidoreductase, encoded by 904781.3.973.peg.
- 3-Carboxy-2-hydroxy-4-methylpentanoate + NAD+ <-> 3-Carboxy-4-methyl-2-oxopentanoate + H+ + NADH in the cytosol. 3-isopropylmalate dehydrogenase (EC 1.1.1.85), encoded by 904781.3.973.peg.
- 3-Carboxy-4-methyl-2-oxopentanoate + H+ -> 4-methyl-2-oxopentanoate + CO2 in the cytosol. 2-Oxo-4-methyl-3-carboxypentanoate decarboxylation (EC 1.1.1.85), no gene assigned.
- 3-Carboxy-2-hydroxy-4-methylpentanoate <-> 2-Isopropylmaleate + H2O in the cytosol. 3-isopropylmalate dehydratase (EC 4.2.1.33), encoded by 904781.3.684_16.peg or 904781.3.685_15.peg or 904781.3.972_15.peg.
- 2-Isopropylmaleate + H2O <-> 3-Carboxy-3-hydroxy-4-methylpentanoate in the cytosol. 2-isopropylmalate hydratase (EC 4.2.1.33), encoded by 904781.3.684_16.peg or 904781.3.685_15.peg or 904781.3.972_15.peg.
- (R)-2,3-Dihydroxy-3-methylbutanoate + NADP+ <-> (S)-2-Acetolactate + H+ + NADPH in the cytosol. ketol-acid reductoisomerase (2,3-dihydroxy-3-methylbutanoate) (EC 1.1.1.86), encoded by 904781.3.975.peg.
- (S)-2-Acetolactate <-> 2-Oxo-3-hydroxyisovalerate in the cytosol. (S)-2-Acetolactate isomerase (EC 5.4.99.3, 1.1.1.86), encoded by 904781.3.975.peg.
- (R)-2,3-Dihydroxy-3-methylbutanoate + NADP+ <-> 2-Oxo-3-hydroxyisovalerate + H+ + NADPH in the cytosol. ketol-acid reductoisomerase (2,3-dihydroxy-3-methylbutanoate) (EC 1.1.1.86), encoded by 904781.3.975.peg.
- 2-methylacetoacetyl-CoA(4-) + CoA -> Acetyl-CoA + Propanoyl-CoA in the cytosol. 2-Methylacetyl-CoA thiolase (EC 2.3.1.16), encoded by IS105_RS04155 or IS105_RS13665 or IS105_RS11160.